Genome-scale model of Yarrowia lipolytica W29 (yhong075-sketch/iyali26_gem): Methane metabolism
Organism: Yarrowia lipolytica
3 reactions and 14 genes.

- NAD + formaldehyde + glutathione <=> NADH + S-formylglutathione in the cytoplasm. formaldehyde dehydrogenase (EC 1.1.1.1, 1.1.1.-, 1.1.1.284, 1.-.-.-), encoded by COBRAProtein335. Rhea 19985, 19986; KEGG R06983; MetaNetX MNXR146812.
- H2O + S-formylglutathione <=> formate + glutathione in the cytoplasm. S-formylglutathione hydralase (EC 3.1.2.12, 3.1.2.6), encoded by COBRAProtein614. Rhea 14961, 14962; KEGG R00527; MetaNetX MNXR104357.
- formate + NAD => CO2 + NADH in the cytoplasm. formate dehydrogenase (EC 1.2.1.2, 1.17.5.3, 1.1.5.6), encoded by COBRAProtein338 or COBRAProtein336 or COBRAProtein337 or COBRAProtein339 or COBRAProtein340 or COBRAProtein341 or COBRAProtein342 or COBRAProtein343 or COBRAProtein344 or COBRAProtein345 or COBRAProtein346 or YALI1_F36930g. MetaNetX MNXR143770.